One subsystem of 39488.252 (emmamglass/ProbioticsAndWomensHealth), a genome-scale metabolic model of Anaerobutyricum hallii: 10 reactions and 14 genes.
The model file names no subsystems; reactions are grouped by the subsystem or pathway that their identifiers have in BiGG, VMH, KEGG or MetaCyc, so a group may be only a fragment of its pathway.
The model names genes by KEGG entries, such as ehl:EHLA_0888. These are probably homologs, not this organism's own genes.

reaction | equation | compartment | EC | gene rule | PMID
Tyrosine Transaminase | L-Tyrosine + 2-Oxoglutarate ⇌ p-hydroxyphenylpyruvate + L-Glutamate | cytosol | 2.6.1.1, 2.6.1.5, 2.6.1.57 | ehl:EHLA_0888 or mdv:C5Q96_00430 or ehl:EHLA_0366 or ehl:EHLA_1066 | -
4-Hydroxyphenylpyruvate-Dioxygenase-Rxn.E | O2 + p-hydroxyphenylpyruvate → Homogentisate + CO2 | cytosol | 1.13.11.27 | eam:EAMY_2050 | -
R08774 | 2-Polyprenyl-6-methoxy-1,4-benzoquinone + S-Adenosyl-L-methionine ⇌ 2-Polyprenyl-3-methyl-6-methoxy-1,4-benzoquinone + S-Adenosyl-homocysteine + H+ | cytosol | 2.1.1.201 | mfi:DSM1535_1297 or psac:PSM36_0785 or tmm:Tmari_1396 | -
S-Adenosyl-L-Methione:Demethylmenaquinone Methyltransferase | 2dmmq7 + S-Adenosyl-L-methionine ⇌ S-Adenosyl-homocysteine + H+ + mql7 | cytosol | 2.1.1.163 | mfi:DSM1535_1297 or psac:PSM36_0785 or tmm:Tmari_1396 | -
S-adenosyl-L-methione:demethylmenaquinol methyltransferase | Demethylmenaquinol + S-Adenosyl-L-methionine ⇌ S-Adenosyl-homocysteine + H+ + Menaquinol | cytosol | 2.1.1.163 | mfi:DSM1535_1297 or psac:PSM36_0785 or tmm:Tmari_1396 | -
Nadh:Menaquinone Oxidoreductase | mql7 + NADH + H+ ⇌ Menaquinol + NAD | cytosol | 1.6.5.2 | tje:TJEJU_3584 or mtp:Mthe_1261 or bbp:BBPR_1114 or dat:HRM2_16600 or pta:HPL003_03345 | -
rxn03397_c | 2-Octaprenyl-6-methoxy-1,4-benzoquinone + S-Adenosyl-L-methionine → 2-Octaprenyl-3-methyl-6-methoxy-1,4-benzoquinone + S-Adenosyl-homocysteine + H+ | cytosol | 2.1.1.201 | mfi:DSM1535_1297 or psac:PSM36_0785 or tmm:Tmari_1396 | -
rxn04674 | Demethylphylloquinone + S-Adenosyl-L-methionine → Vitamin K1 + S-Adenosyl-homocysteine + H+ | cytosol | 2.1.1.163 | mfi:DSM1535_1297 or psac:PSM36_0785 or tmm:Tmari_1396 | -
RXN-2562 | delta-Tocopherol + S-Adenosyl-L-methionine → beta-Tocopherol + S-Adenosyl-homocysteine + H+ | cytosol | 2.1.1.95 | lep:Lepto7376_4312 | -
S-adenosyl-L-methionine:gamma-tocopherol 5-O-methyltransferase | gamma-Tocopherol + S-Adenosyl-L-methionine → Vitamin E + S-Adenosyl-homocysteine + H+ | cytosol | 2.1.1.95 | lep:Lepto7376_4312 | -

Subsystem: Ubiquinone and other terpenoid-quinone biosynthesis